A KEGG organism pathway
Organism: Mycobacterium tuberculosis UT205 (Prokaryotes > Bacteria > Actinomycetota > Mycobacterium)
Genes are placed on KEGG's reference pathway by orthology. The organism may not use every step.

[Reactions]
Dolichyl phosphate D-mannose + [Protein]-L-serine => (Man)1 (Ser/Thr)1. Dolichyl phosphate D-mannose + [Protein]-L-serine <=> Dolichyl phosphate + G13027 (R07620, EC 2.4.1.109). Catalysed by dolichyl-phosphate-mannose-protein mannosyltransferase: UDA_1002c.

[Compounds on the reference map, across all species]
CTP; CDP-ribitol; D-Ribitol 5-phosphate; [Protein]-L-serine; Dolichyl phosphate D-mannose; (GlcNAc)1 (Man)1 (Ser/Thr)1; (Man)1 (Ser/Thr)1; (GlcNAc)2 (Man)1 (Ser/Thr)1; (Gal)1 (GlcA)1 (GlcNAc)1 (Man)1 (Ser/Thr)1; (Gal)2 (GlcA)1 (GlcNAc)2 (Man)1 (Ser/Thr)1; O-Mannose core M1; (Gal)1 (GlcNAc)1 (Man)1 (Neu5Ac)1 (Ser/Thr)1; O-Mannose core M2; (GlcNAc)1 (Man)1 (Ser/Thr)1; (Gal)1 (GlcA)1 (GlcNAc)1 (Man)1 (S)1 (Ser/Thr)1; (Gal)2 (GlcA)1 (GlcNAc)2 (Man)1 (S)1 (Ser/Thr)1; (Gal)2 (GlcNAc)2 (Man)1 (Neu5Ac)2 (Ser/Thr)1; O-mannose core M3; Phospho-core M3; (GalNAc)1 (GlcNAc)1 (Man)1 (Rib-ol)1 (P)2 (Ser/Thr)1; (GalNAc)1 (GlcNAc)1 (Man)1 (Rib-ol)2 (P)3 (Ser/Thr)1; (GalNAc)1 (GlcNAc)1 (Man)1 (Rib-ol)2 (Xyl)1 (P)3 (Ser/Thr)1; (GalNAc)1 (GlcA)1 (GlcNAc)1 (Man)1 (Rib-ol)2 (Xyl)1 (P)3 (Ser/Thr)1; (GalNAc)1 (GlcA)1 (GlcNAc)1 (Man)1 (Rib-ol)2 (Xyl)2 (P)3 (Ser/Thr)1; (GalNAc)1 (GlcA)2 (GlcNAc)1 (Man)1 (Rib-ol)2 (Xyl)2 (P)3 (Ser/Thr)1; (GalNAc)1 (GlcA)2 (GlcNAc)1 (Man)1 (Rib-ol)2 (Xyl)2 (*)1 (P)3 (Ser/Thr)1; (Gal)1 (GlcNAc)1 (LFuc)1 (Man)1 (Ser/Thr)1

The pathway described above: Mannose type O-glycan biosynthesis - Mycobacterium tuberculosis UT205
KEGG pathway mtd00515
Class: Metabolism > Glycan biosynthesis and metabolism

Biosynthesis of mammalian O-mannosyl glycans is initiated by the transfer of mannose from mannose-P-Dol to serine or threonine residue, followed by extensions with N-acetylglucosamine (GlcNAc) and galactose (Gal) to generate core M1, M2 and M3 glycans. Core M1 and M2 glycans can then be further attached by fucose residues, sialic acid terminals and sulfatded glucuroinc acid terminals. Core M3 glycan is involved in the synthesis of alpha-dystroglycan, a heavily glycosylated protein found in muscle and brain tissues. Core M3 glycan contains a tandem repeat of ribitol 5-phosphate (Rbo5P) and -alpha3-GlcA-beta3-Xyl- repeating structures. Defects of genes encoding core glycans and modified core M3 glycans are associated with various congenital diseases, such as muscular dystrophies caused by reduced O-mannosylation of alpha-dystroglycan in skeletal muscles.
